2-Acyl-sn-glycero-3-phosphoglycerol (N-C14:0) metabolism (SMP0697659)

Organism: Citrobacter amalonaticus Y19
Category: Metabolite Pathway / Metabolic
Propagated by homology from SMP0653532

Description
The metabolism of 1-Acyl-sn-glycero-3-phosphoethanolamine compounds represents a tightly coordinated sequence of biosynthetic and degradative processes that connect lipid metabolism with central carbon pathways such as glycolysis. The pathway typically begins with the formation of glycerol 3-phosphate, generated through the NADPH-dependent reduction of dihydroxyacetone phosphate (DHAP) by glycerol-3-phosphate dehydrogenase, linking the lipid pathway to glycolytic intermediates. This glycerol 3-phosphate then serves as a foundational scaffold for phospholipid biosynthesis. In the first acylation step, glycerol-3-phosphate acyltransferase transfers an acyl group from a corresponding acyl-CoA (such as lauroyl-, myristoyl-, or palmitoyl-CoA) to the sn-1 position, producing a lysophosphatidic acid (LysoPA) species. A second acyl chain, typically unsaturated, is added at the sn-2 position by 1-acylglycerol-3-phosphate O-acyltransferase, forming a fully acylated phosphatidic acid (PA). This PA is then activated by CDP-diglyceride synthetase using cytidine triphosphate (CTP) to yield CDP-diacylglycerol (CDP-DG), a key intermediate in the biosynthesis of phospholipids. Through the action of phosphatidylserine synthase, L-serine is incorporated to form phosphatidylserine (PS), which is subsequently decarboxylated by phosphatidylserine decarboxylase to produce phosphatidylethanolamine (PE). This PE can then undergo N-acylation of its ethanolamine headgroup, catalyzed by phospholipase A1, which transfers an additional acyl group (often saturated) from an acyl-CoA to form 1-Acyl-sn-glycero-3-phosphoethanolamine (N-acyl-PE). At this point, the N-acyl-PE molecule may function as a membrane-associated signaling or structural lipid. However, it can also be routed back into central metabolism. Glycerophosphoryl diester phosphodiesterase hydrolyzes the compound to yield 1-acyl-sn-glycerol 3-phosphate, ethanolamine, and a proton. The liberated ethanolamine is further catabolized by ethanolamine ammonia-lyase, which converts it into acetaldehyde and ammonia. Acetaldehyde is then oxidized by acetaldehyde dehydrogenase in the presence of NAD⁺ and Coenzyme A to form acetyl-CoA, a core metabolic intermediate that feeds directly into the TCA cycle or glycolysis via the acetyl-CoA.